One subsystem of Yersinia_pestis_CO92_SEED_model (yw595/SEED), a genome-scale metabolic model of Yersinia pestis CO92: 8 reactions and 4 genes.

1. Hexanoyl-CoA:acetyl-CoA C-acyltransferase, EC 2.3.1.16
   Acetyl-CoA + Hexanoyl-CoA <-> CoA + 3-Oxooctanoyl-CoA  (cytosol)
   Genes: (peg.2779) or (peg.3732)

2. Lauroyl-CoA:acetyl-CoA C-acyltransferase, EC 2.3.1.16
   Acetyl-CoA + Lauroyl-CoA <-> CoA + 3-Oxotetradecanoyl-CoA  (cytosol)
   Genes: (peg.2779) or (peg.3732)

3. Palmitate:CoA ligase (AMP-forming), EC 6.2.1.3
   ATP + CoA + H+ + Palmitate -> PPi + AMP + Palmitoyl-CoA  (cytosol)
   Genes: (peg.2142) or (peg.695)

4. myristoyl-CoA:acetylCoA C-myristoyltransferase, EC 2.3.1.16
   Acetyl-CoA + Myristoyl-CoA <-> CoA + 3-Oxopalmitoyl-CoA  (cytosol)
   Genes: (peg.2779) or (peg.3732)

5. Acetyl-CoA:acetyl-CoA C-acetyltransferase, EC 2.3.1.9
   Acetyl-CoA + Butyryl-CoA <-> CoA + 3-Oxohexanoyl-CoA  (cytosol)
   Genes: (peg.2779) or (peg.3732)

6. Decanoyl-CoA:acetyl-CoA C-acyltransferase, EC 2.3.1.16
   Acetyl-CoA + Decanoyl-CoA <-> CoA + 3-Oxododecanoyl-CoA  (cytosol)
   Genes: (peg.2779) or (peg.3732)

7. Acetyl-CoA:acetyl-CoA C-acetyltransferase, EC 2.3.1.9
   2 Acetyl-CoA <-> CoA + Acetoacetyl-CoA  (cytosol)
   Genes: (peg.2779) or (peg.3732)

8. Octanoyl-CoA:acetyl-CoA C-acyltransferase, EC 2.3.1.16
   Acetyl-CoA + Octanoyl-CoA <-> CoA + 3-Oxodecanoyl-CoA  (cytosol)
   Genes: (peg.2779) or (peg.3732)

Subsystem: n-Phenylalkanoic acid degradation